AGORA2 Cutibacterium acnes HL083PA2: Fatty acid oxidation
Organism: Cutibacterium acnes HL083PA2
4 reactions and 5 genes.

reaction | equation | compartment | EC | gene rule | PMID
ACAH: O-Acylcarnitine acylhydrolase | H2O + O-Acylcarnitine ⇌ R total + L-Carnitine + H+ | cytosol | - | WP_002518421.1 | -
ACCOAC: Acetyl Coenzyme A Carboxylase | Acetyl-CoA + ATP + Bicarbonate → ADP + H+ + Malonyl-CoA + phosphate | cytosol | 6.4.1.2 | WP_002524913.1 | -
MCOATA: Malonyl Coenzyme A-Acp Transacylase | acyl carrier protein + Malonyl-CoA ⇌ CoA + Malonyl-[acyl-carrier protein] | cytosol | 2.3.1.85 | HMPREF9586_RS03540 | -
ACOATA: Acetyl Coenzyme A Acp Transacylase | acyl carrier protein + Acetyl-CoA ⇌ Acetyl-ACP + CoA | cytosol | 2.3.1.38 | HMPREF9586_RS03555 and HMPREF9586_RS03545 | -

Genes: WP_002518421.1, WP_002524913.1, HMPREF9586_RS03555, HMPREF9586_RS03545, HMPREF9586_RS03540